One subsystem of ecModel_batch (SysBioChalmers/EnzymeConstrained_humanModels), a genome-scale metabolic model of Homo sapiens: 386 reactions and 73 genes (part 1 of 2).

reaction | equation | compartment | EC | gene rule | PMID
(arm) | ATP + dUDP -> pmet_HMR_4675 | mitochondria | - | NME1-NME2 or NME3 or NME4 or NME5 or NME7 or NME6 or NME1 or NME2 | -
(No1) | 1.0522e-06 prot_Q13232 [extracellular] + pmet_HMR_4675 [mitochondria] -> ADP [mitochondria] + dUTP [mitochondria] | several | - | NME3 | -
Ribonucleoside-Diphosphate Reductase (reversible) | dUTP + H2O + mitooxidized thioredoxin -> thioredoxin + UTP | mitochondria | 1.17.4.1 | - | -
Ribonucleoside-Diphosphate Reductase | thioredoxin + UTP -> dUTP + H2O + mitooxidized thioredoxin | mitochondria | 1.17.4.1 | - | -
(arm) | dUTP + H2O -> pmet_HMR_4643 | mitochondria | - | ITPA or DUT | -
(No1) | 4.2735e-07 prot_Q9BY32 [extracellular] + pmet_HMR_4643 [mitochondria] -> dUMP [mitochondria] + H+ [mitochondria] + PPi [mitochondria] | several | - | ITPA | -
(No2) | pmet_HMR_4643 [mitochondria] + 3.0292e-05 prot_P33316 [extracellular] -> dUMP [mitochondria] + H+ [mitochondria] + PPi [mitochondria] | several | - | DUT | -
(arm) | dUTP + H2O + oxidized thioredoxin -> pmet_HMR_6621 | mitochondria | - | RRM2B or TXN or RRM1 or RRM2 | -
(No1) | 0.00095785 prot_Q7LG56 [extracellular] + pmet_HMR_6621 [mitochondria] -> thioredoxin [mitochondria] + UTP [mitochondria] | several | - | RRM2B | -
(reversible) (arm) | thioredoxin + UTP -> pmet_HMR_6621_REV | mitochondria | - | RRM2B or TXN or RRM1 or RRM2 | -
(reversible) (No1) | 0.00095785 prot_Q7LG56 [extracellular] + pmet_HMR_6621_REV [mitochondria] -> dUTP [mitochondria] + H2O [mitochondria] + oxidized thioredoxin [mitochondria] | several | - | RRM2B | -
(reversible) (No2) | 0.00095785 prot_P10599 [extracellular] + pmet_HMR_6621_REV [mitochondria] -> dUTP [mitochondria] + H2O [mitochondria] + oxidized thioredoxin [mitochondria] | several | - | TXN | -
(reversible) (No3) | 0.00095785 prot_P23921 [extracellular] + pmet_HMR_6621_REV [mitochondria] -> dUTP [mitochondria] + H2O [mitochondria] + oxidized thioredoxin [mitochondria] | several | - | RRM1 | -
(reversible) (No4) | 0.00095785 prot_P31350 [extracellular] + pmet_HMR_6621_REV [mitochondria] -> dUTP [mitochondria] + H2O [mitochondria] + oxidized thioredoxin [mitochondria] | several | - | RRM2 | -
(No2) | 0.00095785 prot_P10599 [extracellular] + pmet_HMR_6621 [mitochondria] -> thioredoxin [mitochondria] + UTP [mitochondria] | several | - | TXN | -
(No3) | 0.00095785 prot_P23921 [extracellular] + pmet_HMR_6621 [mitochondria] -> thioredoxin [mitochondria] + UTP [mitochondria] | several | - | RRM1 | -
(No4) | 0.00095785 prot_P31350 [extracellular] + pmet_HMR_6621 [mitochondria] -> thioredoxin [mitochondria] + UTP [mitochondria] | several | - | RRM2 | -
(No2) | 1.0522e-06 prot_O00746 [extracellular] + pmet_HMR_4675 [mitochondria] -> ADP [mitochondria] + dUTP [mitochondria] | several | - | NME4 | -
(No3) | 1.0522e-06 prot_P56597 [extracellular] + pmet_HMR_4675 [mitochondria] -> ADP [mitochondria] + dUTP [mitochondria] | several | - | NME5 | -
(No4) | 1.0522e-06 prot_Q9Y5B8 [extracellular] + pmet_HMR_4675 [mitochondria] -> ADP [mitochondria] + dUTP [mitochondria] | several | - | NME7 | -
(No5) | 1.0522e-06 prot_O75414 [extracellular] + pmet_HMR_4675 [mitochondria] -> ADP [mitochondria] + dUTP [mitochondria] | several | - | NME6 | -
(No6) | 1.0522e-06 prot_P15531 [extracellular] + pmet_HMR_4675 [mitochondria] -> ADP [mitochondria] + dUTP [mitochondria] | several | - | NME1 | -
(No7) | 1.0522e-06 prot_P22392 [extracellular] + pmet_HMR_4675 [mitochondria] -> ADP [mitochondria] + dUTP [mitochondria] | several | - | NME2 | -
(arm) | H+ + NADPH + oxidized thioredoxin -> pmet_HMR_3931 | cytosol | - | TXNRD2 or TXNRD3 or TXNRD1 | -
(No1) | pmet_HMR_3931 [cytosol] + 8.3417e-06 prot_Q9NNW7 [extracellular] -> NADP+ [cytosol] + thioredoxin [cytosol] | several | - | TXNRD2 | -
(No2) | pmet_HMR_3931 [cytosol] + 8.3417e-06 prot_Q86VQ6 [extracellular] -> NADP+ [cytosol] + thioredoxin [cytosol] | several | - | TXNRD3 | -
(No3) | pmet_HMR_3931 [cytosol] + 8.3417e-06 prot_Q16881 [extracellular] -> NADP+ [cytosol] + thioredoxin [cytosol] | several | - | TXNRD1 | -
(No1) | ADP [cytosol] + UDP [cytosol] + 1.4775e-06 prot_P30085 [extracellular] -> ATP [cytosol] + UMP [cytosol] | several | - | CMPK1 | -
(arm) | H2O + UMP -> pmet_HMR_3970 | cytosol | - | NT5C2 or NT5C1A or NT5C3A or NT5C or NT5E or NT5C3B or NT5C1B or NT5M | -
(No1) | 9.6117e-07 prot_P49902 [extracellular] + pmet_HMR_3970 [cytosol] -> Pi [cytosol] + uridine [cytosol] | several | - | NT5C2 | -
(arm) | ITP + uridine -> pmet_HMR_3969 | cytosol | - | UCK1 or UCK2 | -
(No1) | 8.6806e-05 prot_Q9HA47 [extracellular] + pmet_HMR_3969 [cytosol] -> H+ [cytosol] + IDP [cytosol] + UMP [cytosol] | several | - | UCK1 | -
(reversible) (No1) | ATP [cytosol] + UMP [cytosol] + 1.4775e-06 prot_P30085 [extracellular] -> ADP [cytosol] + UDP [cytosol] | several | - | CMPK1 | -
(No2) | 8.6806e-05 prot_Q9BZX2 [extracellular] + pmet_HMR_3969 [cytosol] -> H+ [cytosol] + IDP [cytosol] + UMP [cytosol] | several | - | UCK2 | -
(arm) | Pi + uridine -> pmet_HMR_4579 | cytosol | - | UPP2 or UPP1 | -
(No1) | pmet_HMR_4579 [cytosol] + 7.7375e-06 prot_O95045 [extracellular] -> ribose-1-phosphate [cytosol] + uracil [cytosol] | several | - | UPP2 | -
(reversible) (arm) | ribose-1-phosphate + uracil -> pmet_HMR_4579_REV | cytosol | - | UPP2 or UPP1 | -
(reversible) (No1) | 6.5591e-05 prot_O95045 [extracellular] + pmet_HMR_4579_REV [cytosol] -> Pi [cytosol] + uridine [cytosol] | several | - | UPP2 | -
(arm) | ATP + uridine -> pmet_HMR_5299 | cytosol | - | UCK1 or UCK2 or UCKL1 | -
(No1) | 8.6806e-05 prot_Q9HA47 [extracellular] + pmet_HMR_5299 [cytosol] -> ADP [cytosol] + H+ [cytosol] + UMP [cytosol] | several | - | UCK1 | -
(No2) | 8.6806e-05 prot_Q9BZX2 [extracellular] + pmet_HMR_5299 [cytosol] -> ADP [cytosol] + H+ [cytosol] + UMP [cytosol] | several | - | UCK2 | -
(No3) | 8.6806e-05 prot_Q9NWZ5 [extracellular] + pmet_HMR_5299 [cytosol] -> ADP [cytosol] + H+ [cytosol] + UMP [cytosol] | several | - | UCKL1 | -
(arm) | dUTP + uridine -> pmet_HMR_5352 | cytosol | - | UCK1 or UCK2 or UCKL1 | -
(No1) | 8.6806e-05 prot_Q9HA47 [extracellular] + pmet_HMR_5352 [cytosol] -> dUDP [cytosol] + H+ [cytosol] + UMP [cytosol] | several | - | UCK1 | -
(reversible) (arm) | ATP + dUDP -> pmet_HMR_4673_REV | cytosol | - | NME1-NME2 or NME3 or NME4 or NME5 or NME7 or NME6 or NME1 or NME2 | -
(reversible) (No1) | 1.0522e-06 prot_Q13232 [extracellular] + pmet_HMR_4673_REV [cytosol] -> ADP [cytosol] + dUTP [cytosol] | several | - | NME3 | -
(arm) | ADP + dUTP -> pmet_HMR_4673 | cytosol | - | NME1-NME2 or NME3 or NME4 or NME5 or NME7 or NME6 or NME1 or NME2 | -
(No1) | 1.9841e-07 prot_Q13232 [extracellular] + pmet_HMR_4673 [cytosol] -> ATP [cytosol] + dUDP [cytosol] | several | - | NME3 | -
(No2) | 1.9841e-07 prot_O00746 [extracellular] + pmet_HMR_4673 [cytosol] -> ATP [cytosol] + dUDP [cytosol] | several | - | NME4 | -
(No3) | 1.9841e-07 prot_P56597 [extracellular] + pmet_HMR_4673 [cytosol] -> ATP [cytosol] + dUDP [cytosol] | several | - | NME5 | -
(No4) | 1.9841e-07 prot_Q9Y5B8 [extracellular] + pmet_HMR_4673 [cytosol] -> ATP [cytosol] + dUDP [cytosol] | several | - | NME7 | -
(No5) | 1.9841e-07 prot_O75414 [extracellular] + pmet_HMR_4673 [cytosol] -> ATP [cytosol] + dUDP [cytosol] | several | - | NME6 | -
(No6) | 1.9841e-07 prot_P15531 [extracellular] + pmet_HMR_4673 [cytosol] -> ATP [cytosol] + dUDP [cytosol] | several | - | NME1 | -
(No7) | 1.9841e-07 prot_P22392 [extracellular] + pmet_HMR_4673 [cytosol] -> ATP [cytosol] + dUDP [cytosol] | several | - | NME2 | -
(arm) | cytidine + dUTP -> pmet_HMR_4676 | cytosol | - | UCK1 or UCK2 or UCKL1 | -
(No1) | 8.6806e-05 prot_Q9HA47 [extracellular] + pmet_HMR_4676 [cytosol] -> CMP [cytosol] + dUDP [cytosol] + H+ [cytosol] | several | - | UCK1 | -
(No2) | 8.6806e-05 prot_Q9BZX2 [extracellular] + pmet_HMR_4676 [cytosol] -> CMP [cytosol] + dUDP [cytosol] + H+ [cytosol] | several | - | UCK2 | -
(No3) | 8.6806e-05 prot_Q9NWZ5 [extracellular] + pmet_HMR_4676 [cytosol] -> CMP [cytosol] + dUDP [cytosol] + H+ [cytosol] | several | - | UCKL1 | -
(reversible) (No2) | 1.0522e-06 prot_O00746 [extracellular] + pmet_HMR_4673_REV [cytosol] -> ADP [cytosol] + dUTP [cytosol] | several | - | NME4 | -
(reversible) (No3) | 1.0522e-06 prot_P56597 [extracellular] + pmet_HMR_4673_REV [cytosol] -> ADP [cytosol] + dUTP [cytosol] | several | - | NME5 | -
(reversible) (No4) | 1.0522e-06 prot_Q9Y5B8 [extracellular] + pmet_HMR_4673_REV [cytosol] -> ADP [cytosol] + dUTP [cytosol] | several | - | NME7 | -
(reversible) (No5) | 1.0522e-06 prot_O75414 [extracellular] + pmet_HMR_4673_REV [cytosol] -> ADP [cytosol] + dUTP [cytosol] | several | - | NME6 | -
(reversible) (No6) | 1.0522e-06 prot_P15531 [extracellular] + pmet_HMR_4673_REV [cytosol] -> ADP [cytosol] + dUTP [cytosol] | several | - | NME1 | -
(reversible) (No7) | 1.0522e-06 prot_P22392 [extracellular] + pmet_HMR_4673_REV [cytosol] -> ADP [cytosol] + dUTP [cytosol] | several | - | NME2 | -
(No2) | 8.6806e-05 prot_Q9BZX2 [extracellular] + pmet_HMR_5352 [cytosol] -> dUDP [cytosol] + H+ [cytosol] + UMP [cytosol] | several | - | UCK2 | -
(No3) | 8.6806e-05 prot_Q9NWZ5 [extracellular] + pmet_HMR_5352 [cytosol] -> dUDP [cytosol] + H+ [cytosol] + UMP [cytosol] | several | - | UCKL1 | -
(reversible) (No2) | 6.5591e-05 prot_Q16831 [extracellular] + pmet_HMR_4579_REV [cytosol] -> Pi [cytosol] + uridine [cytosol] | several | - | UPP1 | -
HMR_4343 | PRPP + uracil -> PPi + UMP | cytosol | 2.4.2.9 | UPRT | -
(reversible) (No1) | H+ [cytosol] + NADPH [cytosol] + uracil [cytosol] + 0.00017361 prot_Q12882 [extracellular] -> 5,6-Dihydrouracil [cytosol] + NADP+ [cytosol] | several | - | DPYD | -
(No1) | 5,6-Dihydrouracil [cytosol] + NADP+ [cytosol] + 0.00069444 prot_Q12882 [extracellular] -> H+ [cytosol] + NADPH [cytosol] + uracil [cytosol] | several | - | DPYD | -
(arm) | 5,6-Dihydrouracil + H2O -> pmet_HMR_4346 | cytosol | - | DPYSL2 or DPYSL3 or DPYS | -
(No1) | pmet_HMR_4346 [cytosol] + 6.1728e-07 prot_Q16555 [extracellular] -> 3-ureidopropionate [cytosol] + H+ [cytosol] | several | - | DPYSL2 | -
(No2) | pmet_HMR_4346 [cytosol] + 6.1728e-07 prot_Q14195 [extracellular] -> 3-ureidopropionate [cytosol] + H+ [cytosol] | several | - | DPYSL3 | -
(No3) | pmet_HMR_4346 [cytosol] + 6.1728e-07 prot_Q14117 [extracellular] -> 3-ureidopropionate [cytosol] + H+ [cytosol] | several | - | DPYS | -
(No2) | pmet_HMR_4579 [cytosol] + 7.7375e-06 prot_Q16831 [extracellular] -> ribose-1-phosphate [cytosol] + uracil [cytosol] | several | - | UPP1 | -
(No2) | 9.6117e-07 prot_Q9BXI3 [extracellular] + pmet_HMR_3970 [cytosol] -> Pi [cytosol] + uridine [cytosol] | several | - | NT5C1A | -
(No3) | 9.6117e-07 prot_Q9H0P0 [extracellular] + pmet_HMR_3970 [cytosol] -> Pi [cytosol] + uridine [cytosol] | several | - | NT5C3A | -
(No4) | 2.8607e-07 prot_Q8TCD5 [extracellular] + pmet_HMR_3970 [cytosol] -> Pi [cytosol] + uridine [cytosol] | several | - | NT5C | -
(No5) | 9.6117e-07 prot_P21589 [extracellular] + pmet_HMR_3970 [cytosol] -> Pi [cytosol] + uridine [cytosol] | several | - | NT5E | -
(No6) | 9.6117e-07 prot_Q969T7 [extracellular] + pmet_HMR_3970 [cytosol] -> Pi [cytosol] + uridine [cytosol] | several | - | NT5C3B | -
(No7) | 9.6117e-07 prot_Q96P26 [extracellular] + pmet_HMR_3970 [cytosol] -> Pi [cytosol] + uridine [cytosol] | several | - | NT5C1B | -
(No8) | 2.8607e-07 prot_Q9NPB1 [extracellular] + pmet_HMR_3970 [cytosol] -> Pi [cytosol] + uridine [cytosol] | several | - | NT5M | -
(No1) | 2 ATP [cytosol] + glutamine [cytosol] + H2O [cytosol] + HCO3- [cytosol] + 2.2222e-07 prot_P27708 [extracellular] -> 2 ADP [cytosol] + carbamoyl-phosphate [cytosol] + glutamate [cytosol] + 2 H+ [cytosol] + Pi [cytosol] | several | - | CAD | -
(reversible) (No1) | aspartate [cytosol] + carbamoyl-phosphate [cytosol] + 1.0443e-07 prot_P27708 [extracellular] -> H+ [cytosol] + N-carbamoyl-L-aspartate [cytosol] + Pi [cytosol] | several | - | CAD | -
(No1) | H+ [cytosol] + N-carbamoyl-L-aspartate [cytosol] + Pi [cytosol] + 0.00011201 prot_P27708 [extracellular] -> aspartate [cytosol] + carbamoyl-phosphate [cytosol] | several | - | CAD | -
(reversible) (No1) | H+ [cytosol] + N-carbamoyl-L-aspartate [cytosol] + 0.00011201 prot_P27708 [extracellular] -> (S)-dihydroorotate [cytosol] + H2O [cytosol] | several | - | CAD | -
(No1) | (S)-dihydroorotate [cytosol] + H2O [cytosol] + 0.00014854 prot_P27708 [extracellular] -> H+ [cytosol] + N-carbamoyl-L-aspartate [cytosol] | several | - | CAD | -
(No1) | (S)-dihydroorotate [cytosol] + ubiquinone [mitochondria] + 3.23e-06 prot_Q02127 [extracellular] -> orotate [cytosol] + ubiquinol [mitochondria] | several | - | DHODH | -
(reversible) (No1) | orotate [cytosol] + PRPP [cytosol] + 2.572e-05 prot_P11172 [extracellular] -> orotidine-5-phosphate [cytosol] + PPi [cytosol] | several | - | UMPS | -
(No1) | H+ [cytosol] + orotidine-5-phosphate [cytosol] + 3.4294e-05 prot_P11172 [extracellular] -> CO2 [cytosol] + UMP [cytosol] | several | - | UMPS | -
(No1) | orotidine-5-phosphate [cytosol] + PPi [cytosol] + 3.4294e-05 prot_P11172 [extracellular] -> orotate [cytosol] + PRPP [cytosol] | several | - | UMPS | -
(reversible) (No1) | orotate [cytosol] + ubiquinol [mitochondria] + 3.7037e-06 prot_Q02127 [extracellular] -> (S)-dihydroorotate [cytosol] + ubiquinone [mitochondria] | several | - | DHODH | -
(arm) | H2O + UDP -> pmet_HMR_4059 | endoplasmic reticulum | - | ENTPD2 or ENTPD1 or ENTPD3 or CANT1 or ENTPD5 or ENTPD8 or ENTPD4 or ENTPD6 | -
(No1) | 3.4336e-06 prot_Q9Y5L3 [extracellular] + pmet_HMR_4059 [endoplasmic reticulum] -> H+ [endoplasmic reticulum] + Pi [endoplasmic reticulum] + UMP [endoplasmic reticulum] | several | - | ENTPD2 | -
(No2) | 3.4336e-06 prot_P49961 [extracellular] + pmet_HMR_4059 [endoplasmic reticulum] -> H+ [endoplasmic reticulum] + Pi [endoplasmic reticulum] + UMP [endoplasmic reticulum] | several | - | ENTPD1 | -
(No3) | 3.4336e-06 prot_O75355 [extracellular] + pmet_HMR_4059 [endoplasmic reticulum] -> H+ [endoplasmic reticulum] + Pi [endoplasmic reticulum] + UMP [endoplasmic reticulum] | several | - | ENTPD3 | -
(No4) | 1.1671e-06 prot_Q8WVQ1 [extracellular] + pmet_HMR_4059 [endoplasmic reticulum] -> H+ [endoplasmic reticulum] + Pi [endoplasmic reticulum] + UMP [endoplasmic reticulum] | several | - | CANT1 | -
(No5) | 7.2527e-08 prot_O75356 [extracellular] + pmet_HMR_4059 [endoplasmic reticulum] -> H+ [endoplasmic reticulum] + Pi [endoplasmic reticulum] + UMP [endoplasmic reticulum] | several | - | ENTPD5 | -
(No6) | 3.4336e-06 prot_Q5MY95 [extracellular] + pmet_HMR_4059 [endoplasmic reticulum] -> H+ [endoplasmic reticulum] + Pi [endoplasmic reticulum] + UMP [endoplasmic reticulum] | several | - | ENTPD8 | -
(No7) | 1.1671e-06 prot_Q9Y227 [extracellular] + pmet_HMR_4059 [endoplasmic reticulum] -> H+ [endoplasmic reticulum] + Pi [endoplasmic reticulum] + UMP [endoplasmic reticulum] | several | - | ENTPD4 | -
(No8) | 1.1671e-06 prot_O75354 [extracellular] + pmet_HMR_4059 [endoplasmic reticulum] -> H+ [endoplasmic reticulum] + Pi [endoplasmic reticulum] + UMP [endoplasmic reticulum] | several | - | ENTPD6 | -
(arm) | H2O + UDP -> pmet_HMR_4060 | extracellular | - | ENTPD2 or ENTPD1 or ENTPD3 or CANT1 or ENTPD5 or ENTPD8 or ENTPD4 or ENTPD6 | -
(No1) | 3.4336e-06 prot_Q9Y5L3 + pmet_HMR_4060 -> H+ + Pi + UMP | extracellular | - | ENTPD2 | -
(No2) | 3.4336e-06 prot_P49961 + pmet_HMR_4060 -> H+ + Pi + UMP | extracellular | - | ENTPD1 | -
(No3) | 3.4336e-06 prot_O75355 + pmet_HMR_4060 -> H+ + Pi + UMP | extracellular | - | ENTPD3 | -
(No4) | 1.1671e-06 prot_Q8WVQ1 + pmet_HMR_4060 -> H+ + Pi + UMP | extracellular | - | CANT1 | -
(No5) | 7.2527e-08 prot_O75356 + pmet_HMR_4060 -> H+ + Pi + UMP | extracellular | - | ENTPD5 | -
(No6) | 3.4336e-06 prot_Q5MY95 + pmet_HMR_4060 -> H+ + Pi + UMP | extracellular | - | ENTPD8 | -
(No7) | 1.1671e-06 prot_Q9Y227 + pmet_HMR_4060 -> H+ + Pi + UMP | extracellular | - | ENTPD4 | -
(No8) | 1.1671e-06 prot_O75354 + pmet_HMR_4060 -> H+ + Pi + UMP | extracellular | - | ENTPD6 | -
(arm) | H2O + UDP-glucose -> pmet_HMR_4127 | cytosol | - | ENPP3 or NUDT14 or ENPP1 | -
(No1) | pmet_HMR_4127 [cytosol] + 9.8503e-07 prot_O14638 [extracellular] -> glucose-1-phosphate [cytosol] + 2 H+ [cytosol] + UMP [cytosol] | several | - | ENPP3 | -
(No2) | pmet_HMR_4127 [cytosol] + 2.8637e-06 prot_O95848 [extracellular] -> glucose-1-phosphate [cytosol] + 2 H+ [cytosol] + UMP [cytosol] | several | - | NUDT14 | -
(No3) | pmet_HMR_4127 [cytosol] + 9.8503e-07 prot_P22413 [extracellular] -> glucose-1-phosphate [cytosol] + 2 H+ [cytosol] + UMP [cytosol] | several | - | ENPP1 | -
(arm) | CMP + H2O -> pmet_HMR_4177 | cytosol | - | ACP3 or NT5C2 or NT5C1A or NT5C3A or NT5C or NT5E or NT5C3B or RBAK or NT5C1B or NT5M | -
(No1) | 9.6117e-07 prot_P15309 [extracellular] + pmet_HMR_4177 [cytosol] -> cytidine [cytosol] + Pi [cytosol] | several | - | ACP3 | -
(arm) | cytidine + GTP -> pmet_HMR_4182 | cytosol | - | FAM20B or FN3KRP or NOL9 or FN3K or FGGY | -
(No1) | pmet_HMR_4182 [cytosol] + 8.6806e-05 prot_O75063 [extracellular] -> CMP [cytosol] + GDP [cytosol] + H+ [cytosol] | several | - | FAM20B | -
(No2) | pmet_HMR_4182 [cytosol] + 8.6806e-05 prot_Q9HA64 [extracellular] -> CMP [cytosol] + GDP [cytosol] + H+ [cytosol] | several | - | FN3KRP | -
(No3) | pmet_HMR_4182 [cytosol] + 8.6806e-05 prot_Q5SY16 [extracellular] -> CMP [cytosol] + GDP [cytosol] + H+ [cytosol] | several | - | NOL9 | -
(No4) | pmet_HMR_4182 [cytosol] + 8.6806e-05 prot_Q9H479 [extracellular] -> CMP [cytosol] + GDP [cytosol] + H+ [cytosol] | several | - | FN3K | -
(No5) | pmet_HMR_4182 [cytosol] + 8.6806e-05 prot_Q96C11 [extracellular] -> CMP [cytosol] + GDP [cytosol] + H+ [cytosol] | several | - | FGGY | -
(arm) | cytidine + H2O -> pmet_HMR_4580 | cytosol | - | AICDA or CDA or APOBEC4 | -
(No1) | 5.787e-05 prot_Q9GZX7 [extracellular] + pmet_HMR_4580 [cytosol] -> NH3 [cytosol] + uridine [cytosol] | several | - | AICDA | -
(No2) | 5.787e-05 prot_P32320 [extracellular] + pmet_HMR_4580 [cytosol] -> NH3 [cytosol] + uridine [cytosol] | several | - | CDA | -
(No3) | pmet_HMR_4580 [cytosol] + 5.787e-05 prot_Q8WW27 [extracellular] -> NH3 [cytosol] + uridine [cytosol] | several | - | APOBEC4 | -
(No2) | 9.6117e-07 prot_P49902 [extracellular] + pmet_HMR_4177 [cytosol] -> cytidine [cytosol] + Pi [cytosol] | several | - | NT5C2 | -
(No3) | 9.6117e-07 prot_Q9BXI3 [extracellular] + pmet_HMR_4177 [cytosol] -> cytidine [cytosol] + Pi [cytosol] | several | - | NT5C1A | -
(No4) | 9.6117e-07 prot_Q9H0P0 [extracellular] + pmet_HMR_4177 [cytosol] -> cytidine [cytosol] + Pi [cytosol] | several | - | NT5C3A | -
(No5) | 2.8607e-07 prot_Q8TCD5 [extracellular] + pmet_HMR_4177 [cytosol] -> cytidine [cytosol] + Pi [cytosol] | several | - | NT5C | -
(No6) | 9.6117e-07 prot_P21589 [extracellular] + pmet_HMR_4177 [cytosol] -> cytidine [cytosol] + Pi [cytosol] | several | - | NT5E | -
(No7) | 9.6117e-07 prot_Q969T7 [extracellular] + pmet_HMR_4177 [cytosol] -> cytidine [cytosol] + Pi [cytosol] | several | - | NT5C3B | -
(No8) | 2.8607e-07 prot_Q9NYW8 [extracellular] + pmet_HMR_4177 [cytosol] -> cytidine [cytosol] + Pi [cytosol] | several | - | RBAK | -
(No9) | 9.6117e-07 prot_Q96P26 [extracellular] + pmet_HMR_4177 [cytosol] -> cytidine [cytosol] + Pi [cytosol] | several | - | NT5C1B | -
(No10) | 2.8607e-07 prot_Q9NPB1 [extracellular] + pmet_HMR_4177 [cytosol] -> cytidine [cytosol] + Pi [cytosol] | several | - | NT5M | -
(arm) | CMP + H2O -> pmet_HMR_4179 | extracellular | - | ACP3 or NT5C2 or NT5C1A or NT5C3A or NT5C or NT5E or NT5C3B or RBAK or NT5C1B or NT5M | -
(No1) | 9.6117e-07 prot_P15309 + pmet_HMR_4179 -> cytidine + Pi | extracellular | - | ACP3 | -
(No2) | 9.6117e-07 prot_P49902 + pmet_HMR_4179 -> cytidine + Pi | extracellular | - | NT5C2 | -
(No3) | 9.6117e-07 prot_Q9BXI3 + pmet_HMR_4179 -> cytidine + Pi | extracellular | - | NT5C1A | -
(No4) | 9.6117e-07 prot_Q9H0P0 + pmet_HMR_4179 -> cytidine + Pi | extracellular | - | NT5C3A | -
(No5) | 2.8607e-07 prot_Q8TCD5 + pmet_HMR_4179 -> cytidine + Pi | extracellular | - | NT5C | -
(No6) | 9.6117e-07 prot_P21589 + pmet_HMR_4179 -> cytidine + Pi | extracellular | - | NT5E | -
(No7) | 9.6117e-07 prot_Q969T7 + pmet_HMR_4179 -> cytidine + Pi | extracellular | - | NT5C3B | -
(No8) | 2.8607e-07 prot_Q9NYW8 + pmet_HMR_4179 -> cytidine + Pi | extracellular | - | RBAK | -
(No9) | 9.6117e-07 prot_Q96P26 + pmet_HMR_4179 -> cytidine + Pi | extracellular | - | NT5C1B | -
(No10) | 2.8607e-07 prot_Q9NPB1 + pmet_HMR_4179 -> cytidine + Pi | extracellular | - | NT5M | -
(arm) | CTP + H2O -> pmet_HMR_4192 | extracellular | - | ENTPD1 or ENTPD3 or ENTPD8 | -
(No1) | 2.0949e-07 prot_P49961 + pmet_HMR_4192 -> CDP + H+ + Pi | extracellular | - | ENTPD1 | -
(arm) | CDP + H2O -> pmet_HMR_4183 | extracellular | - | ENTPD1 or ENTPD3 or ENTPD8 | -
(No1) | 2.0949e-07 prot_P49961 + pmet_HMR_4183 -> CMP + H+ + Pi | extracellular | - | ENTPD1 | -
(No2) | 2.0949e-07 prot_O75355 + pmet_HMR_4183 -> CMP + H+ + Pi | extracellular | - | ENTPD3 | -
(No3) | 2.0949e-07 prot_Q5MY95 + pmet_HMR_4183 -> CMP + H+ + Pi | extracellular | - | ENTPD8 | -
(No2) | 2.0949e-07 prot_O75355 + pmet_HMR_4192 -> CDP + H+ + Pi | extracellular | - | ENTPD3 | -
(No3) | 2.0949e-07 prot_Q5MY95 + pmet_HMR_4192 -> CDP + H+ + Pi | extracellular | - | ENTPD8 | -
(No1) | H2O + UTP + 2.924e-06 prot_Q9BY32 -> H+ + PPi + UMP | extracellular | - | ITPA | -
(No1) | H+ [mitochondria] + NADH [mitochondria] + thymine [mitochondria] + 0.00024958 prot_Q12882 [extracellular] -> dihydrothymine [mitochondria] + NAD+ [mitochondria] | several | - | DPYD | -
(arm) | thioredoxin + UTP -> pmet_HMR_6622 | nucleus | - | RRM2B or TXN or RRM1 or RRM2 | -
(No1) | 0.00095785 prot_Q7LG56 [extracellular] + pmet_HMR_6622 [nucleus] -> dUTP [nucleus] + H2O [nucleus] + oxidized thioredoxin [nucleus] | several | - | RRM2B | -
(No2) | 0.00095785 prot_P10599 [extracellular] + pmet_HMR_6622 [nucleus] -> dUTP [nucleus] + H2O [nucleus] + oxidized thioredoxin [nucleus] | several | - | TXN | -
(No3) | 0.00095785 prot_P23921 [extracellular] + pmet_HMR_6622 [nucleus] -> dUTP [nucleus] + H2O [nucleus] + oxidized thioredoxin [nucleus] | several | - | RRM1 | -
(No4) | 0.00095785 prot_P31350 [extracellular] + pmet_HMR_6622 [nucleus] -> dUTP [nucleus] + H2O [nucleus] + oxidized thioredoxin [nucleus] | several | - | RRM2 | -
(No1) | deoxyuridine [mitochondria] + dGTP [mitochondria] + 5.2411e-05 prot_O00142 [extracellular] -> dGDP [mitochondria] + dUMP [mitochondria] + H+ [mitochondria] | several | - | TK2 | -
(reversible) (arm) | ATP + UDP -> pmet_HMR_4006_REV | cytosol | - | NME1-NME2 or NME3 or NME4 or NME5 or NME7 or NME6 or NME1 or NME2 | -
(reversible) (No1) | 1.0522e-06 prot_Q13232 [extracellular] + pmet_HMR_4006_REV [cytosol] -> ADP [cytosol] + UTP [cytosol] | several | - | NME3 | -
(arm) | ADP + UTP -> pmet_HMR_4006 | cytosol | - | NME1-NME2 or NME3 or NME4 or NME5 or NME7 or NME6 or NME1 or NME2 | -
(No1) | 1.9841e-07 prot_Q13232 [extracellular] + pmet_HMR_4006 [cytosol] -> ATP [cytosol] + UDP [cytosol] | several | - | NME3 | -
(No2) | 1.9841e-07 prot_O00746 [extracellular] + pmet_HMR_4006 [cytosol] -> ATP [cytosol] + UDP [cytosol] | several | - | NME4 | -
(No3) | 1.9841e-07 prot_P56597 [extracellular] + pmet_HMR_4006 [cytosol] -> ATP [cytosol] + UDP [cytosol] | several | - | NME5 | -
(No4) | 1.9841e-07 prot_Q9Y5B8 [extracellular] + pmet_HMR_4006 [cytosol] -> ATP [cytosol] + UDP [cytosol] | several | - | NME7 | -
(No5) | 1.9841e-07 prot_O75414 [extracellular] + pmet_HMR_4006 [cytosol] -> ATP [cytosol] + UDP [cytosol] | several | - | NME6 | -
(No6) | 1.9841e-07 prot_P15531 [extracellular] + pmet_HMR_4006 [cytosol] -> ATP [cytosol] + UDP [cytosol] | several | - | NME1 | -
(No7) | 1.9841e-07 prot_P22392 [extracellular] + pmet_HMR_4006 [cytosol] -> ATP [cytosol] + UDP [cytosol] | several | - | NME2 | -
(arm) | ATP + NH3 + UTP -> pmet_HMR_4032 | cytosol | - | CTPS2 or CTPS1 | -
(No1) | pmet_HMR_4032 [cytosol] + 1.9841e-05 prot_Q9NRF8 [extracellular] -> ADP [cytosol] + CTP [cytosol] + H+ [cytosol] + Pi [cytosol] | several | - | CTPS2 | -
(arm) | ADP + CTP -> pmet_HMR_4028 | cytosol | - | NME1-NME2 or NME3 or NME4 or NME5 or NME7 or NME6 or NME1 or NME2 | -
(No1) | 1.213e-06 prot_Q13232 [extracellular] + pmet_HMR_4028 [cytosol] -> ATP [cytosol] + CDP [cytosol] | several | - | NME3 | -
(reversible) (arm) | ATP + CDP -> pmet_HMR_4028_REV | cytosol | - | NME1-NME2 or NME3 or NME4 or NME5 or NME7 or NME6 or NME1 or NME2 | -
(reversible) (No1) | 1.0522e-06 prot_Q13232 [extracellular] + pmet_HMR_4028_REV [cytosol] -> ADP [cytosol] + CTP [cytosol] | several | - | NME3 | -
(reversible) (No2) | 1.0522e-06 prot_O00746 [extracellular] + pmet_HMR_4028_REV [cytosol] -> ADP [cytosol] + CTP [cytosol] | several | - | NME4 | -
(reversible) (No3) | 1.0522e-06 prot_P56597 [extracellular] + pmet_HMR_4028_REV [cytosol] -> ADP [cytosol] + CTP [cytosol] | several | - | NME5 | -
(reversible) (No4) | 1.0522e-06 prot_Q9Y5B8 [extracellular] + pmet_HMR_4028_REV [cytosol] -> ADP [cytosol] + CTP [cytosol] | several | - | NME7 | -
(reversible) (No5) | 1.0522e-06 prot_O75414 [extracellular] + pmet_HMR_4028_REV [cytosol] -> ADP [cytosol] + CTP [cytosol] | several | - | NME6 | -
(reversible) (No6) | 1.0522e-06 prot_P15531 [extracellular] + pmet_HMR_4028_REV [cytosol] -> ADP [cytosol] + CTP [cytosol] | several | - | NME1 | -
(reversible) (No7) | 1.0522e-06 prot_P22392 [extracellular] + pmet_HMR_4028_REV [cytosol] -> ADP [cytosol] + CTP [cytosol] | several | - | NME2 | -
(No2) | 1.213e-06 prot_O00746 [extracellular] + pmet_HMR_4028 [cytosol] -> ATP [cytosol] + CDP [cytosol] | several | - | NME4 | -
(No3) | 1.213e-06 prot_P56597 [extracellular] + pmet_HMR_4028 [cytosol] -> ATP [cytosol] + CDP [cytosol] | several | - | NME5 | -
(No4) | 1.213e-06 prot_Q9Y5B8 [extracellular] + pmet_HMR_4028 [cytosol] -> ATP [cytosol] + CDP [cytosol] | several | - | NME7 | -
(No5) | 1.213e-06 prot_O75414 [extracellular] + pmet_HMR_4028 [cytosol] -> ATP [cytosol] + CDP [cytosol] | several | - | NME6 | -
(No6) | 1.213e-06 prot_P15531 [extracellular] + pmet_HMR_4028 [cytosol] -> ATP [cytosol] + CDP [cytosol] | several | - | NME1 | -
(No7) | 1.213e-06 prot_P22392 [extracellular] + pmet_HMR_4028 [cytosol] -> ATP [cytosol] + CDP [cytosol] | several | - | NME2 | -
(No2) | pmet_HMR_4032 [cytosol] + 1.9841e-05 prot_P17812 [extracellular] -> ADP [cytosol] + CTP [cytosol] + H+ [cytosol] + Pi [cytosol] | several | - | CTPS1 | -
(arm) | ATP + glutamine + H2O + UTP -> pmet_HMR_4194 | cytosol | - | CTPS2 or CTPS1 | -
(No1) | 1.9841e-05 prot_Q9NRF8 [extracellular] + pmet_HMR_4194 [cytosol] -> ADP [cytosol] + CTP [cytosol] + glutamate [cytosol] + 2 H+ [cytosol] + Pi [cytosol] | several | - | CTPS2 | -
(No2) | 1.9841e-05 prot_P17812 [extracellular] + pmet_HMR_4194 [cytosol] -> ADP [cytosol] + CTP [cytosol] + glutamate [cytosol] + 2 H+ [cytosol] + Pi [cytosol] | several | - | CTPS1 | -
(reversible) (No2) | 1.0522e-06 prot_O00746 [extracellular] + pmet_HMR_4006_REV [cytosol] -> ADP [cytosol] + UTP [cytosol] | several | - | NME4 | -
(reversible) (No3) | 1.0522e-06 prot_P56597 [extracellular] + pmet_HMR_4006_REV [cytosol] -> ADP [cytosol] + UTP [cytosol] | several | - | NME5 | -
(reversible) (No4) | 1.0522e-06 prot_Q9Y5B8 [extracellular] + pmet_HMR_4006_REV [cytosol] -> ADP [cytosol] + UTP [cytosol] | several | - | NME7 | -

Subsystem: Pyrimidine metabolism